A KEGG organism pathway
Organism: Blattabacterium sp. DPU (Prokaryotes > Bacteria > Bacteroidota > Blattabacterium)
The steps and any description are KEGG's general ones. This genome's genes are matched to them by orthology.

Reactions:
L-Tyrosine <=> 3-(4-Hydroxyphenyl)pyruvate. L-Tyrosine + 2-Oxoglutarate <=> 3-(4-Hydroxyphenyl)pyruvate + L-Glutamate (R00734, EC 2.6.1.1, 2.6.1.9). Catalysed by aspartate aminotransferase: G9C01_02045; histidinol-phosphate aminotransferase: hisC (G9C01_02445).
Prephenate => 3-(4-Hydroxyphenyl)pyruvate. Prephenate + NAD+ <=> 3-(4-Hydroxyphenyl)pyruvate + CO2 + NADH + H+ (R01728, EC 1.3.1.12). Catalysed by prephenate dehydrogenase: G9C01_01985.

The pathway described above: Novobiocin biosynthesis - Blattabacterium sp. DPU
KEGG pathway blad00401
Class: Metabolism > Biosynthesis of other secondary metabolites
